iCBI665 (TrinhLab/ctherm-gem), a genome-scale metabolic model of an organism or community that the file does not name: subsystems with one or two reactions
The model file names no subsystems; reactions are grouped by the subsystem or pathway that their identifiers have in BiGG, VMH, KEGG or MetaCyc, so a group may be only a fragment of its pathway.

Anaplerotic Reactions
1. CustomReaction (PPA_c0), EC 3.6.1.1
   2 Phosphate [cytosol_0] + 2 H+ [extracellular space] → H2O [cytosol_0] + PPi [cytosol_0] + H+ [cytosol_0]
   Genes: CLO1313_RS04240_CDS_1
2. S Malate NADP plus oxidoreductaseoxaloacetate decarboxylating (ME2_c0), EC 1.1.1.40
   NADP + L-Malate → NADPH + CO2 + Pyruvate  (cytosol_0)
   Genes: CLO1313_RS09500_CDS_1

Glycolysis / Gluconeogenesis;Alanine and aspartate metabolism
1. pyruvate thiamin diphosphate acetaldehydetransferase decarboxylating (PDHam1hi_c0), EC 1.2.4.1, 2.2.1.6, 4.1.1.1
   Pyruvate + TPP + H+ → CO2 + 2-Hydroxyethyl-ThPP  (cytosol_0)
   Genes: CLO1313_RS00530_CDS_1 or CLO1313_RS00535_CDS_1 or CLO1313_RS01575_CDS_1

Aminosugars metabolism
1. chitobiose N acetylglucosaminohydrolase (AHEXASE3_c0), EC 3.2.1.52
   H2O + Chitobiose → 2 N-Acetyl-D-glucosamine  (cytosol_0)
   Genes: CLO1313_RS09635_CDS_1
2. acetyl CoA D glucosamine 6 phosphate N acetyltransferase (ACGAM6PS_c0), EC 2.3.1.4
   Acetyl-CoA + D-Glucosamine phosphate → CoA + H+ + N-Acetyl-D-glucosamine 6-phosphate  (cytosol_0)
   Genes: CLO1313_RS14490_CDS_1

Glutamate metabolism;Nitrogen metabolism
1. L glutamate NAD plus oxidoreductase transaminating (GLUS_c0), EC 1.4.1.14
   NADH + 2-Oxoglutarate + L-Glutamine + H+ → NAD + 2 L-Glutamate  (cytosol_0)
   Genes: CLO1313_RS09345_CDS_1 or CLO1313_RS07420_CDS_1 or CLO1313_RS08370_CDS_1 or CLO1313_RS09335_CDS_1 or CLO1313_RS08490_CDS_1

UREA CYCLE
1. Urea amidohydrolase (UREA_c0), EC 3.5.1.5
   H2O + 2 H+ + Urea → CO2 + 2 NH3  (cytosol_0)
   Genes: CLO1313_RS12615_CDS_1 and CLO1313_RS12620_CDS_1 and CLO1313_RS12625_CDS_1 and CLO1313_RS12595_CDS_1 and CLO1313_RS12600_CDS_1 and CLO1313_RS12605_CDS_1 and CLO1313_RS12610_CDS_1 and CLO1313_RS12615_CDS_1

Nitrite metabolism
1. ammonia NAD plus oxidoreductase (HAMR_c0), EC 1.7.1.10, 1.7.99.1
   H2O + NAD + NH3 → NADH + 2 H+ + Hydroxylamine  (cytosol_0)
   Genes: CLO1313_RS11135_CDS_1

Central Metabolism
1. ATP pyruvate phosphate phosphotransferase (PPDK_c0), EC 2.7.9.1
   PPi + AMP + Phosphoenolpyruvate + 2 H+ → ATP + Phosphate + Pyruvate  (cytosol_0)
   Genes: CLO1313_RS04850_CDS_1
2. propane 1 3 diol NAD plus 1 oxidoreductase (13PPDH_c0), EC 1.1.1.202
   NADH + H+ + 3-Hydroxypropanal → NAD + 1,3-Propanediol  (cytosol_0)
   Genes: CLO1313_RS09240_CDS_1 or CLO1313_RS00860_CDS_1 or CLO1313_RS10800_CDS_1

Glutathione metabolism
1. 5 oxo L proline amidohydrolase ATP hydrolysing (OPAH_c0), EC 3.5.2.9
   2 H2O + ATP + 5-Oxoproline → ADP + Phosphate + L-Glutamate + H+  (cytosol_0)
   Genes: unknown gene

Galactose metabolism
1. UTP alpha D glucose 1 phosphate uridylyltransferase (GALU_c0)
   UTP + Glucose-1-phosphate → PPi + UDP-glucose  (cytosol_0)
   Genes: CLO1313_RS14460_CDS_1

Nucleotide Metabolism
1. UTP ammonia ligase ADP forming (CTPS1_c0), EC 6.3.4.2
   ATP + NH3 + UTP → ADP + Phosphate + CTP + 2 H+  (cytosol_0)
   Genes: CLO1313_RS13185_CDS_1

Alanine, aspartate and glutamate metabolism
1. L Serine pyruvate aminotransferase (SPTc_c0), EC 2.6.1.51
   Pyruvate + L-Serine → L-Alanine + Hydroxypyruvate  (cytosol_0)
   Genes: CLO1313_RS09935_CDS_1

Thiamine metabolism
1. ATP thiamine diphosphotransferase (TMDPK_c0), EC 2.7.6.2
   ATP + Thiamin → AMP + TPP + H+  (cytosol_0)
   Genes: CLO1313_RS08385_CDS_1
2. ATP thiamine diphosphate phosphotransferase (TMDPPK_c0), EC 2.7.4.15, 2.7.6.2
   ATP + TPP → ADP + Thiamin triphosphate  (cytosol_0)
   Genes: CLO1313_RS08385_CDS_1

Glyoxylate Metabolism
1. Glycolate NAD plus oxidoreductase (GLYCLTDx_c0), EC 1.1.1.26, 1.1.1.29, 1.1.1.79
   NAD + Glycolate → NADH + Glyoxalate + H+  (cytosol_0)
   Genes: CLO1313_RS09880_CDS_1

Amino sugar and nucleotide sugar metabolism
1. D glucosamine 6 phosphate aminohydrolase ketol isomerizing (G6PDA_1_c0), EC 3.5.99.6
   H2O + D-Glucosamine phosphate → NH3 + D-fructose-6-phosphate  (cytosol_0)
   Genes: CLO1313_RS10970_CDS_1

Glycerophospholipid metabolism
1. sn Glycerol 3 phosphate NAD plus 2 oxidoreductase (G3PD1ir_c0), EC 1.1.1.8, 1.1.1.94
   NADH + H+ + Glycerone-phosphate → NAD + Glycerol-3-phosphate  (cytosol_0)
   Genes: CLO1313_RS06065_CDS_1

Sulfur metabolism
1. CustomReaction (SULR_ferr_c0), EC 1.8.7.1
   Sulfite + 6 Reducedferredoxin → 3 H2O + H2S + 6 Oxidizedferredoxin  (cytosol_0)
   Genes: CLO1313_RS00655_CDS_1 or CLO1313_RS00660_CDS_1

Propanoate metabolism
1. Propionyladenylate CoA propionyltransferase (PACPT_c0)
   CoA + Propionyladenylate → AMP + H+ + Propionyl-CoA  (cytosol_0)
   Genes: CLO1313_RS08515_CDS_1
2. 2 Hydroxybutyrate NAD plus oxidoreductase (2HBO_c0), EC 1.1.1.27
   NAD + 2-Hydroxybutyrate → NADH + H+ + 2-Oxobutyrate  (cytosol_0)
   Genes: CLO1313_RS05890_CDS_1 or CLO1313_RS09495_CDS_1

Cellulose Metabolism
1. cellobiose phosphate alpha D glucosyltransferase (CEPA_c0), EC 2.4.1.20
   Phosphate + CELB → D-Glucose + Glucose-1-phosphate  (cytosol_0)
   Genes: CLO1313_RS09885_CDS_1

Methionine and cysteine metabolism
1. O Succinyl L homoserine succinate lyase deaminating 2 oxobutanoate forming (SHSL4_c0)
   H2O + O-Succinyl-L-homoserine → NH3 + Succinate + H+ + 2-Oxobutyrate  (cytosol_0)
   Genes: CLO1313_RS11800_CDS_1 or CLO1313_RS01965_CDS_1

N-Glycan biosynthesis
1. GDPmannose dolichyl phosphate O beta D mannosyltransferase (DOLPMT_c0)
   GDP-mannose + Dolichyl phosphate → GDP + Dolichyl phosphate D-mannose  (cytosol_0)
   Genes: CLO1313_RS03325_CDS_1 or CLO1313_RS03340_CDS_1 or CLO1313_RS03350_CDS_1

Methylglyoxal Metabolism
1. glycerone phosphate phosphate lyase methylglyoxal forming (MGSA_c0), EC 4.2.3.3
   Glycerone-phosphate → Phosphate + 2-Oxopropanal  (cytosol_0)
   Genes: CLO1313_RS10830_CDS_1

Biotin metabolism
1. biotin CoA ligase AMP forming (BACCL_c0), EC 6.2.1.11, 6.3.4.10, 6.3.4.11
   ATP + BIOT → PPi + Biotinyl-5-AMP  (cytosol_0)
   Genes: CLO1313_RS00890_CDS_1

Butanoate metabolism
1. butanal NAD plus oxidoreductase CoA acylating (BTCOARx_c0), EC 1.2.1.10, 1.2.1.57, 1.2.1.87
   NADH + H+ + Butyryl-CoA → NAD + CoA + Butanal  (cytosol_0)
   Genes: CLO1313_RS09095_CDS_1

Fatty acid activation
1. Palmitate CoA ligase AMP forming (FACOAL160_c0), EC 6.2.1.3
   ATP + CoA + Palmitate → PPi + AMP + H+ + Palmitoyl-CoA  (cytosol_0)
   Genes: CLO1313_RS05220_CDS_1

Phenylalanine metabolism
1. N Benzoylglycine amidohydrolase (NBAH_c0), EC 3.5.1.32
   Glycine + Benzoate → H2O + Hippurate  (cytosol_0)
   Genes: CLO1313_RS13875_CDS_1

Glycerolipid metabolism
1. D Glyceraldehyde NAD plus oxidoreductase (GLYALDDr_c0), EC 1.2.1.3
   H2O + NAD + D-Glyceraldehyde → NADH + 2 H+ + Glycerate  (cytosol_0)
   Genes: CLO1313_RS14795_CDS_1
2. glycerol hydro lyase 3 hydroxypropanal forming (GLYCDH_c0), EC 4.2.1.30
   Glycerol → H2O + 3-Hydroxypropanal  (cytosol_0)
   Genes: unknown gene

Glycine, serine and threonine metabolism;Lysine biosynthesis
1. L homoserine NADP plus oxidoreductase (HSDH_c0), EC 1.1.1.3
   NADPH + H+ + L-Aspartate4-semialdehyde → NADP + L-Homoserine  (cytosol_0)
   Genes: CLO1313_RS09815_CDS_1 or CLO1313_RS04475_CDS_1

Murein Biosynthesis
1. phosphoenolpyruvate N acetyl D mannosamine C 1 carboxyvinyltransferase phosphate hydrolysing 2 carboxy 2 oxoethyl forming (ACNPLYS_c0), EC 2.5.1.56
   H2O + Phosphoenolpyruvate + N-Acetyl-D-mannosamine → Phosphate + Neu5Ac  (cytosol_0)
   Genes: CLO1313_RS14750_CDS_1 or CLO1313_RS01170_CDS_1

Pyrimidine Biosynthesis
1. S dihydroorotate NAD plus oxidoreductase (DHORD_NAD_c0), EC 1.3.1.14
   NAD + S-Dihydroorotate → NADH + H+ + Orotate  (cytosol_0)
   Genes: CLO1313_RS06450_CDS_1 and CLO1313_RS06445_CDS_1

Pentose and glucuronate interconversions
1. Xylitol NAD plus 2 oxidoreductase D xylulose forming (XYLTD_D_c0), EC 1.1.1.14, 1.1.1.9
   NADH + H+ + D-Lyxulose → NAD + Xylitol  (cytosol_0)
   Genes: CLO1313_RS00395_CDS_1 and unknown gene

Urea cycle and metabolism of amino groups
1. alpha Aminobutyryl histidine hydrolase (AABHH_c0), EC 3.4.13.18, 3.4.13.20, 3.4.13.3
   L-Histidine + GABA → H2O + Homocarnosine  (cytosol_0)
   Genes: CLO1313_RS03625_CDS_1

Oxidative Phosphorylation
1. NADPH oxidized thioredoxin oxidoreductase (TRDR_c0), EC 1.6.4.5, 1.8.1.9
   NADPH + H+ + trdox → NADP + trdrd  (cytosol_0)
   Genes: CLO1313_RS13290_CDS_1 or CLO1313_RS13385_CDS_1 or CLO1313_RS13285_CDS_1
2. calcium transport via ABC system (CA2abc_c0), EC 3.6.3, 3.6.3.8
   H2O [cytosol_0] + ATP [cytosol_0] + Ca2+ [extracellular space] → ADP [cytosol_0] + Phosphate [cytosol_0] + Ca2+ [cytosol_0] + H+ [cytosol_0]
   Genes: CLO1313_RS09225_CDS_1 or CLO1313_RS02620_CDS_1

Cholesterol metabolism
1. trans trans Farnesyl diphosphate isopentenyl diphosphate farnesyltranstransferase (FRTT_c0), EC 2.5.1.29
   Isopentenyldiphosphate + Farnesyldiphosphate → PPi + H+ + Geranylgeranyl diphosphate  (cytosol_0)
   Genes: CLO1313_RS07040_CDS_1

Tryptophan metabolism
1. Indole 3 acetaldehyde NAD plus oxidoreductase (ALDD20x_c0), EC 1.2.1.3
   H2O + NAD + Indoleacetaldehyde → NADH + 2 H+ + Indoleacetate  (cytosol_0)
   Genes: CLO1313_RS14795_CDS_1

Urea cycle/amino group metabolism
1. S adenosylmethioninamine spermidine 3 aminopropyltransferase (SPRMS_c0), EC 2.5.1.16, 2.5.1.22
   Spermidine + S-Adenosylmethioninamine → H+ + 5-Methylthioadenosine + Spermine  (cytosol_0)
   Genes: CLO1313_RS07720_CDS_1

Carbohydrate Metabolism
1. 2 Acetolactate carboxy lyase (ACLDC_c0), EC 4.1.1.5
   H+ + ALCTT → CO2 + ACTN  (cytosol_0)
   Genes: unknown gene

Cofactor and Prosthetic Group Biosynthesis, Pantothenate and CoA Biosynthesis
1. ATP pantetheine 4 phosphate adenylyltransferase (APPAT_c0), EC 2.7.7.3
   ATP + Phosphopantetheine → PPi + Dephospho-CoA  (cytosol_0)
   Genes: CLO1313_RS05015_CDS_1

Porphyrin and chlorophyll metabolism
1. Hydroxymethylbilane hydro lyasecyclizing (UPP3S_1_c0), EC 4.2.1.75
   Hydroxymethylbilane → H2O + UroporphyrinogenIII  (cytosol_0)
   Genes: CLO1313_RS00590_CDS_1
2. ATP cobIyrinic acid a c diamide Cobeta adenosyltransferase (CYRDAAT_c0), EC 2.5.1.17
   ATP + H+ + Cob(I)yrinate diamide → Triphosphate + Adenosyl cobyrinate diamide  (cytosol_0)
   Genes: CLO1313_RS06355_CDS_1

Purine metabolism (De novo)
1. 5 Phospho D ribosylamine glycine ligase ADP forming (PPRGL_c0), EC 6.3.4.13
   ATP + Glycine + 5-Phosphoribosylamine → ADP + Phosphate + H+ + GAR  (cytosol_0)
   Genes: CLO1313_RS05165_CDS_1

CoA Biosynthesis
1. 4 Phosphopantothenate L cysteine ligase (PPNCL3_c0), EC 6.3.2, 6.3.2.5
   ATP + L-Cysteine + 4-phosphopantothenate → PPi + AMP + 2 H+ + (R)-4'-Phosphopantothenoyl-L-cysteine  (cytosol_0)
   Genes: CLO1313_RS04825_CDS_1

Tetrahydrobiopterin
1. 2 amino 4 hydroxy 6 erythro 1 2 3 trihydroxypropyl dihydropteridine triphosphate lyase (PTHPS_c0), EC 4.2.3.12
   7,8-Dihydroneopterin 3'-triphosphate → Triphosphate + 6-Pyruvoyltetrahydropterin  (cytosol_0)
   Genes: CLO1313_RS03385_CDS_1

gallate degradation II
1. rxn03050 (R04399_c0)
   4-Carboxy-4-hydroxy-2-oxoadipate → H2O + 4-Carboxy-2-hydroxy-cis,cis-muconate  (cytosol_0)
   Genes: CLO1313_RS15230_CDS_1 or CLO1313_RS01215_CDS_1 or CLO1313_RS14765_CDS_1

Fatty acid biosynthesis
1. 3R 3 Hydroxybutanoyl acyl carrier protein hydro lyase (3HAD40_1_c0), EC 2.3.1.-, 2.3.1.85, 2.3.1.86
   (R)-3-Hydroxybutanoyl-[acyl-carrier protein] → H2O + But-2-enoyl-[acyl-carrier protein]  (cytosol_0)
   Genes: CLO1313_RS01090_CDS_1

Riboflavin metabolism
1. 5 amino 6 D ribitylaminouracil butanedionetransferase (DLDLBT_c0), EC 2.5.1.78, 2.5.1.9
   4--1-D-Ribitylamino-5-aminouracil + 3-4-dihydroxy-2-butanone4-phosphate → 2 H2O + Phosphate + H+ + 6-7-Dimethyl-8--1-D-ribityllumazine  (cytosol_0)
   Genes: CLO1313_RS10770_CDS_1

Lysine biosynthesis
1. Acetyl CoA L 2 3 4 5 tetrahydrodipicolinate N2 acetyltransferase (THPAT_c0), EC 2.3.1.-, 2.3.1.89
   H2O + Acetyl-CoA + tetrahydrodipicolinate → CoA + L-2-Acetamido-6-oxopimelate  (cytosol_0)
   Genes: unknown gene
2. R04467 (ADAPAT_c0), EC 2.6.1.-
   L-Glutamate + L-2-Acetamido-6-oxopimelate → 2-Oxoglutarate + N-acetyl-LL-2,6-diaminopimelate  (cytosol_0)
   Genes: CLO1313_RS09395_CDS_1

Tyrosine metabolism
1. 3 4 dihydroxyphenylethyleneglycol NAD plus oxidoreductase (34DHOXPEGOX_c0), EC 1.1.1.1
   NAD + 3,4-Dihydroxyphenylethyleneglycol → NADH + H+ + 3,4-Dihydroxymandelaldehyde  (cytosol_0)
   Genes: CLO1313_RS09095_CDS_1

Cyanoamino acid metabolism
1. Cyanoglycoside glucohydrolase (CGGH_c0)
   H2O + Cyanoglycoside → D-Glucose + Cyanohydrin  (cytosol_0)
   Genes: CLO1313_RS05115_CDS_1 or CLO1313_RS10225_CDS_1 or CLO1313_RS04225_CDS_1

Stilbene, coumarine and lignin biosynthesis
1. beta D Glucosyl 2 coumarinate glucohydrolase (BDG2HCGHD_c0), EC 3.2.1.21
   H2O + beta-D-Glucosyl-2-coumarinate → D-Glucose + 2-Coumarinate  (cytosol_0)
   Genes: CLO1313_RS05115_CDS_1 or CLO1313_RS10225_CDS_1 or CLO1313_RS04225_CDS_1

Respiration
1. reduced ferredoxin dinitrogen oxidoreductase ATP hydrolysing (NO2OR_c0)
   16 H2O + 16 ATP + N2 + 8 Reducedferredoxin → 16 ADP + 16 Phosphate + 2 NH3 + 14 H+ + 8 Oxidizedferredoxin + H2  (cytosol_0)
   Genes: CLO1313_RS11830_CDS_1 or CLO1313_RS11870_CDS_1 or CLO1313_RS11835_CDS_1

Cofactor biosynthesis: Vitamin B6
1. NAD dependent threonine 4 phosphate dehydrogenase (HTHRPDH_c0)
   NAD + 4-(Phosphonooxy)-threonine → NADH + H+ + 2-Amino-3-oxo-4-phosphonooxybutyrate  (cytosol_0)
   Genes: CLO1313_RS06545_CDS_1

Limonene and pinene degradation
1. Aldehyde NAD plus oxidoreductase (PYLALDOX_c0), EC 1.2.1.3
   H2O + NAD + Perillaldehyde → NADH + 2 H+ + Perillic acid  (cytosol_0)
   Genes: CLO1313_RS14795_CDS_1

Vitamins and Cofactor Biosynthesis
1. adenosylcobyric acid R 1 aminopropan 2 yl phosphate ligase (ADCPS2_c0), EC 6.3.1.10
   ATP + (R)-1-Aminopropan-2-yl phosphate + Adenosylcobyric acid → ADP + Phosphate + H+ + Adenosyl cobinamide phosphate  (cytosol_0)
   Genes: CLO1313_RS03630_CDS_1
2. adenosylcobyric acid R 1 aminopropan 2 ol ligase ADP forming (ADCPS1_c0), EC 6.3.1.10
   ATP + 1-Aminopropan-2-ol + Adenosylcobyric acid → ADP + Phosphate + H+ + Adenosyl cobinamide  (cytosol_0)
   Genes: CLO1313_RS03630_CDS_1

Vitamin B12 metabolism
1. R06558 (ADOCBIK2_c0)
   GTP + Adenosyl cobinamide → GDP + H+ + Adenosyl cobinamide phosphate  (cytosol_0)
   Genes: CLO1313_RS03635_CDS_1

Lipopolysaccharide Biosynthesis / Recycling
1. UDP glucuronate C 4 decarboxylase (UDPGDC_c0), EC 1.1.1.305
   NAD + UDPglucuronate → NADH + CO2 + UDP-4-keto-pyranose  (cytosol_0)
   Genes: unknown gene
2. UDP 4 ketopentose UDP 4 amino 4 deoxy L arabinose aminotransferase (UDPKAAT_c0), EC 2.6.1.87
   L-Glutamate + UDP-4-keto-pyranose → 2-Oxoglutarate + uridine 5''-diphospho-  (cytosol_0)
   Genes: CLO1313_RS14710_CDS_1

Fatty acid synthesis
1. R07759 (RE0581R_c0), EC 1.1.1.211, 1.1.1.330
   NADPH + H+ + 3-Oxostearoyl-CoA → NADP + 3-Hydroxystearoyl-CoA  (cytosol_0)
   Genes: CLO1313_RS06515_CDS_1 or CLO1313_RS11540_CDS_1

Drug metabolism - other enzymes
1. 6 thioinosine 5 monophosphate NAD plus oxidoreductase (6TINS5MPOR_c0), EC 1.1.1.205
   H2O + NAD + 6-Thioinosine 5'-monophosphate → NADH + H+ + 6-Thioxanthine 5'-monophosphate  (cytosol_0)
   Genes: CLO1313_RS07780_CDS_1
2. 6 thioxanthine 5 monophosphate L glutamine amido ligase AMP forming (6TXAN5MPAML_c0), EC 6.3.5.2
   H2O + ATP + L-Glutamine + 6-Thioxanthine 5'-monophosphate → PPi + AMP + L-Glutamate + 3 H+ + 6-Thioguanosine monophosphate  (cytosol_0)
   Genes: CLO1313_RS09330_CDS_1

Methanogenesis
1. Methanol coenzyme M methyltransferase (MCMMT_c0), EC 2.1.1.246, 2.1.1.90
   Methanol + CoM → H2O + Methyl CoM  (cytosol_0)
   Genes: CLO1313_RS01895_CDS_1
2. Trimethylamine methyltransferase (TMAMT_c0), EC 2.1.1.247, 2.1.1.250
   (CH3)3N + CoM → (CH3)2NH + Methyl CoM  (cytosol_0)
   Genes: CLO1313_RS01895_CDS_1 or CLO1313_RS01890_CDS_1 or CLO1313_RS01885_CDS_1

Nucleotide sugar metabolism
1. ADP D ribose 5 phosphate adenylyltransferase (R5PAT_c0)
   ADP + ribose-5-phosphate → Phosphate + ADPribose  (cytosol_0)
   Genes: unknown gene

Aromatic Compounds Degradation, Phenylacetyl CoA Catabolom
1. phenylpyruvate carboxy lyase phenylacetaldehyde forming (PPYRDC_c0), EC 4.1.1.-, 4.1.1.43
   H+ + Phenylpyruvate → CO2 + alpha-Tolualdehyde  (cytosol_0)
   Genes: unknown gene

Starch and sucrose metabolism
1. UDP glucose D glucose 6 phosphate 1 alpha D glucosyltransferase (UG6PGT_c0), EC 2.4.1.15
   UDP-glucose + D-glucose-6-phosphate → UDP + Trehalose 6-phosphate  (cytosol_0)
   Genes: unknown gene

Biosynthesis of unsaturated fatty acids
1. R07758 (3OACOAS_c0), EC 2.3.1.199
   2 H+ + Malonyl-CoA + Palmitoyl-CoA → CoA + CO2 + 3-Oxostearoyl-CoA  (cytosol_0)
   Genes: unknown gene

Teichoic acid biosynthesis
1. CTP sn glycerol 3 phosphate cytidylyltransferase (G3PCT_c0), EC 2.7.7.39
   CTP + Glycerol-3-phosphate → PPi + CDPglycerol  (cytosol_0)
   Genes: unknown gene

Biomass and maintenance functions
1. ATP phosphohydrolase (ATPM_c0), EC 3.6.1.15, 3.6.1.3, 3.6.1.5
   H2O + ATP → ADP + Phosphate + H+  (cytosol_0)
   Genes: unknown gene

Transport of unknown mechanism
1. Inorganic phosphate transporter (PIt_c0)
   Phosphate [extracellular space] + H+ [extracellular space] → Phosphate [cytosol_0] + H+ [cytosol_0]
   Genes: CLO1313_RS02825_CDS_1

Nicotinate and nicotinamide metabolism
1. L aspartate NAD plus oxidoreductase deaminating (ASPO2_c0), EC 1.4.1.21
   NAD + L-Aspartate → NADH + 2 H+ + Iminoaspartate  (cytosol_0)
   Genes: CLO1313_RS15335_CDS_1
2. L aspartate NADP plus oxidoreductase deaminating (ASPO2y_c0), EC 1.4.1.21
   NADP + L-Aspartate → NADPH + 2 H+ + Iminoaspartate  (cytosol_0)
   Genes: CLO1313_RS15335_CDS_1